Pathway: Valine, leucine and isoleucine degradation - Pseudomonas sp. MRSN12121
KEGG pathway psem00280
Organism: Pseudomonas sp. MRSN12121 (Prokaryotes > Bacteria > other Gammaproteobacteria > Pseudomonas)
Projected from a reference pathway through KEGG orthologs, so not all of it need apply to this organism.
Class: Metabolism > Amino acid metabolism

## Leucine degradation, leucine => acetoacetate + acetyl-CoA (module M00036, complete in this genome)
1) L-Leucine <=> 4-Methyl-2-oxopentanoate. L-Leucine + 2-Oxoglutarate <=> 4-Methyl-2-oxopentanoate + L-Glutamate (R01090, EC 2.6.1.42). Catalysed by branched-chain amino acid aminotransferase: TO66_12320.
2) 4-Methyl-2-oxopentanoate + Enzyme N6-(lipoyl)lysine => [Dihydrolipoyllysine-residue (2-methylpropanoyl)transferase] S-(3-methylbutanoyl)dihydrolipoyllysine. 4-Methyl-2-oxopentanoate + Thiamin diphosphate <=> 3-Methyl-1-hydroxybutyl-ThPP + CO2 (R07601, EC 1.2.4.4). Catalysed by 2-oxoisovalerate dehydrogenase E1 component subunit alpha: TO66_04980, TO66_12340; 2-oxoisovalerate dehydrogenase E1 component subunit beta: TO66_04985, TO66_12335. Then: 3-Methyl-1-hydroxybutyl-ThPP + Enzyme N6-(lipoyl)lysine <=> [Dihydrolipoyllysine-residue (2-methylpropanoyl)transferase] S-(3-methylbutanoyl)dihydrolipoyllysine + Thiamin diphosphate (R07602, EC 1.2.4.4). Catalysed by 2-oxoisovalerate dehydrogenase E1 component subunit alpha: TO66_04980, TO66_12340; 2-oxoisovalerate dehydrogenase E1 component subunit beta: TO66_04985, TO66_12335.
3) [Dihydrolipoyllysine-residue (2-methylpropanoyl)transferase] S-(3-methylbutanoyl)dihydrolipoyllysine => 3-Methylbutanoyl-CoA + Enzyme N6-(dihydrolipoyl)lysine. 3-Methylbutanoyl-CoA + Enzyme N6-(dihydrolipoyl)lysine <=> CoA + [Dihydrolipoyllysine-residue (2-methylpropanoyl)transferase] S-(3-methylbutanoyl)dihydrolipoyllysine (R04097, EC 2.3.1.168). Catalysed by 2-oxoisovalerate dehydrogenase E2 component (dihydrolipoyl transacylase): TO66_04990, TO66_12330.
4) Enzyme N6-(dihydrolipoyl)lysine => Enzyme N6-(lipoyl)lysine. Enzyme N6-(dihydrolipoyl)lysine + NAD+ <=> Enzyme N6-(lipoyl)lysine + NADH + H+ (R07618, EC 1.8.1.4). Catalysed by dihydrolipoyl dehydrogenase: TO66_08560, TO66_12325, TO66_31455.
5) From the product of step 3: 3-Methylbutanoyl-CoA => 3-Methylcrotonyl-CoA. 3-Methylbutanoyl-CoA + FAD <=> 3-Methylcrotonyl-CoA + FADH2 (R04095, EC 1.3.8.4, 1.3.8.7). Catalysed by acyl-CoA dehydrogenase: TO66_09775, TO66_12945, TO66_13275, TO66_20385; isovaleryl-CoA dehydrogenase: TO66_20410.
6) 3-Methylcrotonyl-CoA => 3-Methylglutaconyl-CoA. ATP + 3-Methylcrotonyl-CoA + HCO3- <=> ADP + Orthophosphate + 3-Methylglutaconyl-CoA (R04138, EC 6.4.1.4). Catalysed by 3-methylcrotonyl-CoA carboxylase alpha subunit: TO66_20425; 3-methylcrotonyl-CoA carboxylase beta subunit: TO66_20415.
7) 3-Methylglutaconyl-CoA <=> (S)-3-Hydroxy-3-methylglutaryl-CoA. (S)-3-Hydroxy-3-methylglutaryl-CoA <=> 3-Methylglutaconyl-CoA + H2O (R02085, EC 4.2.1.18). Catalysed by methylglutaconyl-CoA hydratase: TO66_20420.
8) (S)-3-Hydroxy-3-methylglutaryl-CoA => Acetoacetate. (S)-3-Hydroxy-3-methylglutaryl-CoA <=> Acetyl-CoA + Acetoacetate (R01360, EC 4.1.3.4). Catalysed by hydroxymethylglutaryl-CoA lyase: TO66_20400.

## Further reactions
* (S)-Methylmalonyl-CoA <=> (R)-Methylmalonyl-CoA. (R)-Methylmalonyl-CoA <=> (S)-Methylmalonyl-CoA (R02765, EC 5.1.99.1). Catalysed by methylmalonyl-CoA/ethylmalonyl-CoA epimerase: TO66_13915.
* L-Leucine <=> 4-Methyl-2-oxopentanoate. L-Leucine + H2O + NAD+ <=> 4-Methyl-2-oxopentanoate + Ammonia + NADH + H+ (R01088, EC 1.4.1.9). Catalysed by leucine dehydrogenase: TO66_04975.
* 3-Methyl-2-oxobutanoic acid + Thiamin diphosphate => 2-Methyl-1-hydroxypropyl-ThPP. 3-Methyl-2-oxobutanoic acid + Thiamin diphosphate <=> 2-Methyl-1-hydroxypropyl-ThPP + CO2 (R07599, EC 1.2.4.4). Catalysed by 2-oxoisovalerate dehydrogenase E1 component subunit alpha: TO66_04980, TO66_12340; 2-oxoisovalerate dehydrogenase E1 component subunit beta: TO66_04985, TO66_12335.
* 2-Methyl-1-hydroxypropyl-ThPP + Enzyme N6-(lipoyl)lysine <=> [Dihydrolipoyllysine-residue (2-methylpropanoyl)transferase] S-(2-methylpropanoyl)dihydrolipoyllysine + Thiamin diphosphate (R07600, EC 1.2.4.4). Catalysed by 2-oxoisovalerate dehydrogenase E1 component subunit alpha: TO66_04980, TO66_12340; 2-oxoisovalerate dehydrogenase E1 component subunit beta: TO66_04985, TO66_12335.
* (S)-3-Methyl-2-oxopentanoic acid + Thiamin diphosphate => 2-Methyl-1-hydroxybutyl-ThPP. (S)-3-Methyl-2-oxopentanoic acid + Thiamin diphosphate <=> 2-Methyl-1-hydroxybutyl-ThPP + CO2 (R07603, EC 1.2.4.4). Catalysed by 2-oxoisovalerate dehydrogenase E1 component subunit alpha: TO66_04980, TO66_12340; 2-oxoisovalerate dehydrogenase E1 component subunit beta: TO66_04985, TO66_12335.
* Enzyme N6-(lipoyl)lysine + 2-Methyl-1-hydroxybutyl-ThPP => [Dihydrolipoyllysine-residue (2-methylpropanoyl)transferase] S-(2-methylbutanoyl)dihydrolipoyllysine + Thiamin diphosphate. 2-Methyl-1-hydroxybutyl-ThPP + Enzyme N6-(lipoyl)lysine <=> [Dihydrolipoyllysine-residue (2-methylpropanoyl)transferase] S-(2-methylbutanoyl)dihydrolipoyllysine + Thiamin diphosphate (R07604, EC 1.2.4.4). Catalysed by 2-oxoisovalerate dehydrogenase E1 component subunit alpha: TO66_04980, TO66_12340; 2-oxoisovalerate dehydrogenase E1 component subunit beta: TO66_04985, TO66_12335.
* [Dihydrolipoyllysine-residue (2-methylpropanoyl)transferase] S-(2-methylbutanoyl)dihydrolipoyllysine => (S)-2-Methylbutanoyl-CoA + Enzyme N6-(dihydrolipoyl)lysine. (S)-2-Methylbutanoyl-CoA + Enzyme N6-(dihydrolipoyl)lysine <=> CoA + [Dihydrolipoyllysine-residue (2-methylpropanoyl)transferase] S-(2-methylbutanoyl)dihydrolipoyllysine (R03174, EC 2.3.1.168). Catalysed by 2-oxoisovalerate dehydrogenase E2 component (dihydrolipoyl transacylase): TO66_04990, TO66_12330.
* (S)-2-Methylbutanoyl-CoA => 2-Methylbut-2-enoyl-CoA. (S)-2-Methylbutanoyl-CoA + Acceptor <=> 2-Methylbut-2-enoyl-CoA + Reduced acceptor (R03172, EC 1.3.8.1, 1.3.8.7). Catalysed by butyryl-CoA dehydrogenase: TO66_14975; acyl-CoA dehydrogenase: TO66_09775, TO66_12945, TO66_13275, TO66_20385.
* 2-Methylbut-2-enoyl-CoA => (2S,3S)-3-Hydroxy-2-methylbutanoyl-CoA. (2S,3S)-3-Hydroxy-2-methylbutanoyl-CoA <=> 2-Methylbut-2-enoyl-CoA + H2O (R04204, EC 4.2.1.17). Catalysed by enoyl-CoA hydratase: TO66_01850, TO66_14700, TO66_14980; 3-hydroxyacyl-CoA dehydrogenase / enoyl-CoA hydratase / 3-hydroxybutyryl-CoA epimerase: TO66_09215; 3-hydroxyacyl-CoA dehydrogenase / enoyl-CoA hydratase / 3-hydroxybutyryl-CoA epimerase / enoyl-CoA isomerase: fadB (TO66_09930).
* (2S,3S)-3-Hydroxy-2-methylbutanoyl-CoA <=> 2-Methylacetoacetyl-CoA. (2S,3S)-3-Hydroxy-2-methylbutanoyl-CoA + NAD+ <=> 2-Methylacetoacetyl-CoA + NADH + H+ (R04203, EC 1.1.1.35). Catalysed by 3-hydroxyacyl-CoA dehydrogenase / enoyl-CoA hydratase / 3-hydroxybutyryl-CoA epimerase: TO66_09215; 3-hydroxyacyl-CoA dehydrogenase / enoyl-CoA hydratase / 3-hydroxybutyryl-CoA epimerase / enoyl-CoA isomerase: fadB.
* 2-Methylacetoacetyl-CoA => Propanoyl-CoA + Acetyl-CoA. Propanoyl-CoA + Acetyl-CoA <=> CoA + 2-Methylacetoacetyl-CoA (R00927, EC 2.3.1.16). Catalysed by acetyl-CoA acyltransferase: fadA (TO66_09935), TO66_22680.
* Acetyl-CoA <=> Acetoacetyl-CoA. 2 Acetyl-CoA <=> CoA + Acetoacetyl-CoA (R00238, EC 2.3.1.16, 2.3.1.9). Catalysed by acetyl-CoA C-acetyltransferase: TO66_03375, TO66_09210, TO66_11545, TO66_14970, TO66_15630, TO66_18475, TO66_26795; acetyl-CoA acyltransferase: fadA, TO66_22680.
* [Dihydrolipoyllysine-residue (2-methylpropanoyl)transferase] S-(2-methylpropanoyl)dihydrolipoyllysine => 2-Methylpropanoyl-CoA + Enzyme N6-(dihydrolipoyl)lysine. 2-Methylpropanoyl-CoA + Enzyme N6-(dihydrolipoyl)lysine <=> CoA + [Dihydrolipoyllysine-residue (2-methylpropanoyl)transferase] S-(2-methylpropanoyl)dihydrolipoyllysine (R02662, EC 2.3.1.168). Catalysed by 2-oxoisovalerate dehydrogenase E2 component (dihydrolipoyl transacylase): TO66_04990, TO66_12330.
* 2-Methylpropanoyl-CoA => 2-Methylprop-2-enoyl-CoA. 2-Methylpropanoyl-CoA + Acceptor <=> 2-Methylprop-2-enoyl-CoA + Reduced acceptor (R02661, EC 1.3.8.1, 1.3.8.7). Catalysed by butyryl-CoA dehydrogenase: TO66_14975; acyl-CoA dehydrogenase: TO66_09775, TO66_12945, TO66_13275, TO66_20385.
* 2-Methylprop-2-enoyl-CoA => (S)-3-Hydroxyisobutyryl-CoA. 2-Methylprop-2-enoyl-CoA + H2O <=> (S)-3-Hydroxyisobutyryl-CoA (R04224, EC 4.2.1.17). Catalysed by enoyl-CoA hydratase: TO66_01850, TO66_14700, TO66_14980; 3-hydroxyacyl-CoA dehydrogenase / enoyl-CoA hydratase / 3-hydroxybutyryl-CoA epimerase: TO66_09215; 3-hydroxyacyl-CoA dehydrogenase / enoyl-CoA hydratase / 3-hydroxybutyryl-CoA epimerase / enoyl-CoA isomerase: fadB.
* (S)-3-Hydroxyisobutyrate <=> (S)-Methylmalonate semialdehyde. (S)-3-Hydroxyisobutyrate + NAD+ <=> (S)-Methylmalonate semialdehyde + NADH + H+ (R05066, EC 1.1.1.31). Catalysed by 3-hydroxyisobutyrate dehydrogenase: TO66_03610.
* (S)-Methylmalonate semialdehyde => Methylmalonate. (S)-Methylmalonate semialdehyde + NAD+ + H2O <=> Methylmalonate + NADH + H+ (R03869, EC 1.2.1.3). Catalysed by aldehyde dehydrogenase (NAD+): TO66_13025, TO66_13295, TO66_15675.
* 3-Methylcrotonyl-CoA <=> 3-Hydroxyisovaleryl-CoA. 3-Hydroxyisovaleryl-CoA <=> 3-Methylcrotonyl-CoA + H2O (R04137, EC 4.2.1.17). Catalysed by enoyl-CoA hydratase: TO66_01850, TO66_14700, TO66_14980; 3-hydroxyacyl-CoA dehydrogenase / enoyl-CoA hydratase / 3-hydroxybutyryl-CoA epimerase: TO66_09215; 3-hydroxyacyl-CoA dehydrogenase / enoyl-CoA hydratase / 3-hydroxybutyryl-CoA epimerase / enoyl-CoA isomerase: fadB.
* Acetoacetate <=> Acetoacetyl-CoA. Succinyl-CoA + Acetoacetate <=> Succinate + Acetoacetyl-CoA (R00410, EC 2.8.3.5). Catalysed by 3-oxoacid CoA-transferase subunit A: TO66_06775, TO66_11555; 3-oxoacid CoA-transferase subunit B: TO66_06780, TO66_11550.
* Acetoacetate => Acetoacetyl-CoA. ATP + Acetoacetate + CoA <=> AMP + Diphosphate + Acetoacetyl-CoA (R01357, EC 6.2.1.16). Catalysed by acetoacetyl-CoA synthetase: TO66_19090.
* L-Valine <=> 3-Methyl-2-oxobutanoic acid. L-Valine + 2-Oxoglutarate <=> 3-Methyl-2-oxobutanoic acid + L-Glutamate (R01214, EC 2.6.1.42). Catalysed by branched-chain amino acid aminotransferase: TO66_12320.
* L-Valine <=> 3-Methyl-2-oxobutanoic acid. L-Valine + H2O + NAD+ <=> 3-Methyl-2-oxobutanoic acid + Ammonia + NADH + H+ (R01434, EC 1.4.1.9). Catalysed by leucine dehydrogenase: TO66_04975.
* 2-Methyl-3-oxopropanoate => Propanoyl-CoA. 2-Methyl-3-oxopropanoate + CoA + NAD+ <=> Propanoyl-CoA + CO2 + NADH + H+ (R00922, EC 1.2.1.27). Catalysed by malonate-semialdehyde dehydrogenase (acetylating) / methylmalonate-semialdehyde dehydrogenase: TO66_03515, TO66_03605, TO66_12600.
* L-Isoleucine <=> (S)-3-Methyl-2-oxopentanoic acid. L-Isoleucine + 2-Oxoglutarate <=> (S)-3-Methyl-2-oxopentanoic acid + L-Glutamate (R02199, EC 2.6.1.42). Catalysed by branched-chain amino acid aminotransferase: TO66_12320.
* L-3-Aminoisobutanoate <=> (S)-Methylmalonate semialdehyde. L-Alanine + (S)-Methylmalonate semialdehyde <=> Pyruvate + L-3-Aminoisobutanoate (R04187, EC 2.6.1.18). Catalysed by beta-alanine--pyruvate transaminase: TO66_03510.
* L-3-Aminoisobutanoate <=> (S)-Methylmalonate semialdehyde. L-3-Aminoisobutanoate + 2-Oxoglutarate <=> (S)-Methylmalonate semialdehyde + L-Glutamate (R04188, EC 2.6.1.22). Catalysed by 4-aminobutyrate aminotransferase / (S)-3-amino-2-methylpropionate transaminase / 5-aminovalerate transaminase: TO66_24990.

## Modules complete in this genome
* Leucine degradation, leucine => acetoacetate + acetyl-CoA (M00036)
